Ascorbate and aldarate metabolism in Bacillus vallismortis DV1-F-3
Subsystem of AGORA 1.03 Bacillus vallismortis DV1-F-3, a genome-scale metabolic model of Bacillus vallismortis DV1-F-3. It holds 4 reactions and 4 genes.

1. galactarate dehydratase, EC 4.2.1.42
   D-Galactarate → 5-Dehydro-4-deoxy-D-glucarate + H2O  (cytosol)
   Genes: g.23549.CDS.4207 or g.23549.CDS.1401

2. 5-Dehydro-4-deoxy-D-glucarate hydro-lyase (decarboxylating)
   5-Dehydro-4-deoxy-D-glucarate + H+ ⇌ 2,5-Dioxopentanoate + CO2 + H2O  (cytosol)
   Genes: g.23549.CDS.4161

3. glucarate dehydratase, EC 4.2.1.40
   D-glucarate(2-) → 5-Dehydro-4-deoxy-D-glucarate + H2O  (cytosol)
   Genes: g.23549.CDS.4170

4. D-glucarate hydro-lyase
   D-glucarate(2-) → 2-Dehydro-3-deoxy-D-glucarate + H2O  (cytosol)
   Genes: g.23549.CDS.4170